One subsystem of AGORA2 Streptococcus pneumoniae GA49542, a genome-scale metabolic model of Streptococcus pneumoniae GA49542, version 2.01: 6 reactions and 4 genes.

1. L-arabinitol:NADP oxidoreductase, EC 1.1.1.21
   L-arabinitol + NADP+ <=> L-arabinose + H+ + NADPH  (cytosol)
   Genes: CN72_RS09970
   MetaNetX MNXR757

2. L-arabinose isomerase, EC 5.3.1.4
   L-arabinose <=> L-Ribulose  (cytosol)
   MetaNetX MNXR5440

3. 2-dehydro-3-deoxygluconokinase, EC 2.7.1.178, 2.7.1.45
   2-Dehydro-3-deoxy-D-gluconate + ATP => 2-Dehydro-3-deoxy-D-gluconate 6-phosphate + ADP + H+  (cytosol)
   Genes: CN72_RS04740

4. L-ribulose-5-phosphate 3-epimerase, EC 5.1.3.22, 5.-.-.-
   L-Ribulose 5-phosphate <=> L-Xylulose 5-phosphate  (cytosol)
   Genes: 760855.3.1939_38.peg
   MetaNetX MNXR5347

5. L-ribulose-phosphate 4-epimerase, EC 5.1.3.4
   L-Ribulose 5-phosphate <=> D-xylulose 5-phosphate(2-)  (cytosol)
   Genes: CN72_RS13005
   MetaNetX MNXR4588

6. xylose isomerase, EC 5.3.1.5
   aldehydo-D-xylose <=> D-xylulose  (cytosol)
   MetaNetX MNXR93714

Subsystem: Pentose and glucuronate interconversions